One subsystem of 1408283.5 (emmamglass/PATHGENN), a genome-scale metabolic model of Clostridium botulinum CDC_1436: 8 reactions and 14 genes.
The model file names no subsystems; reactions are grouped by the subsystem or pathway that their identifiers have in BiGG, VMH, KEGG or MetaCyc, so a group may be only a fragment of its pathway.
Gene identifiers with a prefix, such as tex:Teth514_0627, appear to be sequence matches in KEGG and can belong to other species.

1. butanal dehydrogenase, EC 1.2.1.10, 1.2.1.57, 1.2.1.87
   Butanal + NAD + CoA ⇌ NADH + H+ + Butyryl-CoA  (cytosol)
   Genes: tex:Teth514_0627 or cbi:CLJ_B0401 or dsa:Desal_0467 or cbi:CLJ_B2312

2. Butanoyl-Coa:Phosphate Butanoyltransferase, EC 2.3.1.19
   Butyryl-CoA + Phosphate ⇌ Butanoylphosphate + CoA  (cytosol)
   Genes: cbi:CLJ_B3385 or cbl:CLK_2870 or cni:Calni_0776 or ddf:DEFDS_1240

3. Atp:Butanoate 1-Phosphotransferase, EC 2.7.2.7
   Butyrate + ATP ⇌ ADP + Butanoylphosphate  (cytosol)
   Genes: cbi:CLJ_B3733 or cbi:CLJ_B3735

4. Butanoyl-CoA:acetate CoA-transferase, EC 2.8.3.8
   Acetate + Butyryl-CoA ⇌ Acetyl-CoA + Butyrate  (cytosol)
   Genes: cbb:CLD_1722 or cby:CLM_3218

5. rxn02527, EC 1.1.1.-
   NADH + H+ + Butanal ⇌ n-Butanol + NAD  (cytosol)
   Genes: cbi:CLJ_B1524

6. ENZRXN-201-RXN, EC 1.1.1.-
   NADPH + H+ + Butanal ⇌ NADP + n-Butanol  (cytosol)
   Genes: cbi:CLJ_B1524

7. (R,R)-Butane-2,3-diol:NAD+ oxidoreductase, EC 1.1.1.4
   BDOH + NAD ⇌ ACTN + NADH + H+  (cytosol)
   Genes: cbi:CLJ_B2427

8. (R)-Acetoin:NAD+ oxidoreductase, EC 1.1.1.303
   (-)-acetoin + NAD ⇌ DTYL + NADH + H+  (cytosol)
   Genes: cbi:CLJ_B2427

Subsystem: Butanoate metabolism